De Novo Triacylglycerol Biosynthesis TG(15:0/20:4(8Z,11Z,14Z,17Z)/22:2(13Z,16Z)) (SMP0017527, PW018402)

Organism: Homo sapiens
Category: Metabolic

Description:
A triglyceride (TG, triacylglycerol, TAG, or triacylglyceride) is an ester derived from glycerol and three fatty acids. Triglycerides are the main constituents of body fat in humans and other animals, as well as vegetable fat. They are also present in the blood to enable the bidirectional transference of adipose fat and blood glucose from the liver, and are a major component of human skin oils. (Wikipedia) De novo biosynthesis of triglycerides is also known as the phosphatidic acid pathway, and it is mainly associated with the liver and adipose tissue. All membrane-localized enzymes are coloured dark green in the image. First, dihydroxyacetone phosphate (or glycerone phosphate) from glycolysis is used by the cytosolic enzyme glycerol-3-phosphate dehydrogenase [NAD(+)] to synthesize sn-glycerol 3-phosphate. Second, the mitochondrial outer membrane enzyme glycerol-3-phosphate acyltransferase esterifies an acyl-group to the sn-1 position of sn-glycerol 3-phosphate to form 1-acyl-sn-glycerol 3-phosphate (lysophosphatidic acid or LPA). The next three steps are localized to the endoplasmic reticulum membrane. The enzyme 1-acyl-sn-glycerol-3-phosphate acyltransferase converts LPA into phosphatidic acid (1,2-diacyl-sn-glycerol 3-phosphate) by esterifying an acyl-group to the sn-2 position of the glycerol backbone. Next, magnesium-dependent phosphatidate phosphatase catalyzes the conversion of phosphatidic acid into diacylglycerol. Last, the enzyme diacylglycerol O-acyltransferase synthesizes triacylglycerol from diacylglycerol and a fatty acyl-CoA.

Proteins:
Glycerol-3-phosphate acyltransferase 1, mitochondrial (GPAM, Q9HCL2); Glycerol-3-phosphate dehydrogenase [NAD(+)], cytoplasmic (GPD1, P21695); 1-acyl-sn-glycerol-3-phosphate acyltransferase alpha (AGPAT1, Q99943); Diacylglycerol O-acyltransferase 1 (DGAT1, O75907); Phosphatidate phosphatase LPIN1 (LPIN1, Q14693)

Metabolites:
Coenzyme A; DG(15:0/20:4(8Z,11Z,14Z,17Z)/0:0); Dihydroxyacetone phosphate; Docosadienoyl-CoA; Eicosatetraenoyl-CoA; Glycerol 3-phosphate; Hydrogen Ion; LPA(15:0/0:0); NAD; NADH; PA(15:0/20:4(8Z,11Z,14Z,17Z)); Pentadecanoyl-CoA; Phosphate; TG(15:0/20:4(8Z,11Z,14Z,17Z)/22:2(13Z,16Z)); Water

Reactions:
1. NADH + Dihydroxyacetone phosphate + Hydrogen Ion => NAD + Glycerol 3-phosphate; enzyme: Glycerol-3-phosphate dehydrogenase [NAD(+)], cytoplasmic (GPD1)
2. Pentadecanoyl-CoA + Glycerol 3-phosphate => Coenzyme A + LPA(15:0/0:0); enzyme: Glycerol-3-phosphate acyltransferase 1, mitochondrial (GPAM)
3. LPA(15:0/0:0) + Eicosatetraenoyl-CoA => Coenzyme A + PA(15:0/20:4(8Z,11Z,14Z,17Z)); enzyme: 1-acyl-sn-glycerol-3-phosphate acyltransferase alpha (AGPAT1)
4. Water + PA(15:0/20:4(8Z,11Z,14Z,17Z)) => DG(15:0/20:4(8Z,11Z,14Z,17Z)/0:0) + Phosphate; enzyme: Phosphatidate phosphatase LPIN1 (LPIN1)
5. DG(15:0/20:4(8Z,11Z,14Z,17Z)/0:0) + Docosadienoyl-CoA => Coenzyme A + TG(15:0/20:4(8Z,11Z,14Z,17Z)/22:2(13Z,16Z)); enzyme: Diacylglycerol O-acyltransferase 1 (DGAT1)

Linked pathways:
Glycolysis via Dihydroxyacetone phosphate

References:
PMID 18238778, PMID 21873652, PMID 16214399, PMID 8944226, PMID 24549054, PMID 7772607, PMID 14702039, PMID 17974005